ROS detoxification in Clostridium culturomicsense CL 6
Subsystem of AGORA2 Clostridium culturomicsense CL 6, a genome-scale metabolic model of Clostridium culturomicsense CL 6, version 2.01. It holds 3 reactions and 8 genes.

- 2 H+ + 2 superoxide → Hydrogen peroxide + O2 in the cytosol. Superoxide Dismutase (EC 1.15.1.1), encoded by (Clostridium_culturomicsense_CL_6.RAST.CDS.2182 or Clostridium_culturomicsense_CL_6.RAST.CDS.2969) or Clostridium_culturomicsense_CL_6.RAST.CDS.3108. KEGG R00275; MetaNetX MNXR104498.
- Hydrogen peroxide + Reduced thioredoxin → 2 H2O + Oxidized thioredoxin in the cytosol. hydrogen peroxide reductase (thioredoxin) (EC 1.11.1.7), encoded by Clostridium_culturomicsense_CL_6.RAST.CDS.2063 or Clostridium_culturomicsense_CL_6.RAST.CDS.187 or Clostridium_culturomicsense_CL_6.RAST.CDS.2159 or Clostridium_culturomicsense_CL_6.RAST.CDS.605. MetaNetX MNXR84323.
- 2 Hydrogen peroxide → 2 H2O + O2 in the cytosol. Hydrogen-Peroxide:Hydrogen-Peroxide Oxidoreductase Ec:1.11.1.6, encoded by Clostridium_culturomicsense_CL_6.RAST.CDS.3067. MetaNetX MNXR1045.